Pyruvate metabolism in Buchnera aphidicola str. Sg (Schizaphis graminum)
Subsystem of KBase model GCF_000007365.1, a genome-scale metabolic model of Buchnera aphidicola str. Sg (Schizaphis graminum). It holds 4 reactions and 1 gene.
The model file names no subsystems; reactions are grouped by the subsystem or pathway that their identifiers have in BiGG, VMH, KEGG or MetaCyc, so a group may be only a fragment of its pathway.

- H2O + (R)-S-Lactoylglutathione -> GSH + H+ + D-Lactate in the cytosol. (R)-S-Lactoylglutathione hydrolase (EC 3.1.2.6), encoded by gloB [BUSG_RS01260].
- H2O + Acetyl-CoA + Glyoxalate -> CoA + H+ + L-Malate in the cytosol. acetyl-CoA:glyoxylate C-acetyltransferase (thioester-hydrolysing, carboxymethyl-forming) (EC 2.3.3.9, 4.1.3.2), no gene assigned.
- H2O + CO2 + Phosphoenolpyruvate -> Phosphate + Oxaloacetate + H+ in the cytosol. phosphate:oxaloacetate carboxy-lyase (adding phosphate;phosphoenolpyruvate-forming) (EC 4.1.1.31), no gene assigned.
- H2O + 1.5 O2 + Phosphate + Pyruvate + H+ -> CO2 + 2 H2O2 + Acetylphosphate in the cytosol. Pyruvate Oxidase (2), no gene assigned.